Stanieria-Cyanosphaera (paromita98/RECONSTRUCTION-OF-GENOME-SCALE-METABOLIC-MODEL): streptomycin biosynthesis
Organism: Stanieria cyanosphaera
7 reactions and 1 gene.

1. CTP:alpha-D-glucose-1-phosphate cytidylyltransferase (rxn00702_c0), EC 2.7.7.33
   Glucose-1-phosphate + CTP ⇌ PPi + CDP-glucose  (cytosol)
   Genes: NC_019748_1_1657535_1656771

2. alpha-D-Glucose 1-phosphate 1,6-phosphomutase (rxn00704_c0), EC 5.4.2.2, 2.7.5.1
   Glucose-1-phosphate ⇌ D-glucose-6-phosphate  (cytosol)

3. D-Ribose 1,5-phosphomutase (rxn00778_c0), EC 5.4.2.2, 2.7.5.1
   Ribose 1-phosphate ⇌ ribose-5-phosphate  (cytosol)

4. myo-Inositol:NAD+ 2-oxidoreductase (rxn00879_c0), EC 1.1.1.18
   NAD + L-Inositol ⇌ H+ + NADH + 2-Inosose  (cytosol)

5. alpha-D-Hexose 1-phosphate 1,6-phosphomutase (rxn02379_c0), EC 5.4.2.2, 2.7.5.1
   alpha-D-Hexose 1-phosphate ⇌ alpha-D-Hexose 6-phosphate  (cytosol)

6. alpha-D-glucose 1,6-phosphomutase (rxn12204_c0), EC 5.4.2.2, 2.7.5.1
   Glucose-1-phosphate ⇌ beta-D-Glucose 6-phosphate  (cytosol)

7. D-Ribose 1,5-phosphomutase (rxn15115_c0), EC 5.4.2.2, 2.7.5.1
   Ribose 1-phosphate ⇌ alpha-D-Ribose 5-phosphate  (cytosol)